Pathway: Biosynthesis of secondary metabolites - Deinococcus ficus (part 2 of 3)
KEGG pathway dfc01110
Organism: Deinococcus ficus (Prokaryotes > Bacteria > Deinococcota > Deinococcus)
Genes are placed on KEGG's reference pathway by orthology. The organism may not use every step.

Photorespiration (module M00532, partly present)
Step 3: Glycolate + Oxygen <=> Glyoxylate + Hydrogen peroxide (R00475, EC 1.1.3.15). Catalysed by glycolate dehydrogenase FAD-linked subunit: DFI_09395; glycolate dehydrogenase iron-sulfur subunit: DFI_09400.
Step 4: Hydrogen peroxide <=> Oxygen. 2 Hydrogen peroxide <=> Oxygen + 2 H2O (R00009, EC 1.11.1.6). Catalysed by catalase: DFI_04490.
Step 5: From the product of step 3: Glyoxylate + L-Glutamate <=> 2-Oxoglutarate + Glycine. Glycine + 2-Oxoglutarate <=> Glyoxylate + L-Glutamate (R00372, EC 2.6.1.44, 2.6.1.-). Catalysed by alanine-glyoxylate transaminase / serine-glyoxylate transaminase / serine-pyruvate transaminase: DFI_06850; 2-aminoadipate transaminase: DFI_02270.
- Alternative to step 5: Glyoxylate => Glycine. L-Alanine + Glyoxylate <=> Pyruvate + Glycine (R00369, EC 2.6.1.44, 2.6.1.-). Catalysed by alanine-glyoxylate transaminase / serine-glyoxylate transaminase / serine-pyruvate transaminase: DFI_06850; 2-aminoadipate transaminase: DFI_02270.
Step 6: Glycine <=> L-Serine. 5,10-Methylenetetrahydrofolate + Glycine + H2O <=> Tetrahydrofolate + L-Serine (R00945, EC 2.1.2.1). Catalysed by glycine hydroxymethyltransferase: glyA (DFI_12110).
Step 7: L-Serine + Glyoxylate <=> Hydroxypyruvate + Glycine (R00588, EC 2.6.1.45). Catalysed by alanine-glyoxylate transaminase / serine-glyoxylate transaminase / serine-pyruvate transaminase: DFI_06850.
Step 8: Hydroxypyruvate <=> D-Glycerate. Reaction R01388 or R01392. No gene is listed for this step.
Step 9: D-Glycerate <=> 3-Phospho-D-glycerate. Reaction R01514. No gene is listed for this step.
Step 10: From the product of step 7: Glycine <=> Ammonia. Glycine + Tetrahydrofolate + NAD+ <=> 5,10-Methylenetetrahydrofolate + Ammonia + CO2 + NADH + H+ (R01221, EC 1.4.1.27). Catalysed by glycine cleavage system P protein (glycine dehydrogenase): DFI_01505; dihydrolipoyl dehydrogenase: DFI_02285, DFI_02445; glycine cleavage system T protein (aminomethyltransferase): DFI_01515; glycine cleavage system H protein: DFI_01510.

Ornithine-ammonia cycle (module M00978, partly present)
Step 1: Ammonia <=> L-Glutamine. ATP + L-Glutamate + Ammonia <=> ADP + Orthophosphate + L-Glutamine (R00253, EC 6.3.1.2). Catalysed by glutamine synthetase: DFI_09985, DFI_09990.
Step 2: L-Glutamine <=> Carbamoyl phosphate. 2 ATP + L-Glutamine + HCO3- + H2O <=> 2 ADP + Orthophosphate + L-Glutamate + Carbamoyl phosphate (R00575, EC 6.3.5.5). Catalysed by carbamoyl-phosphate synthase large subunit: carB (DFI_00640); carbamoyl-phosphate synthase small subunit: DFI_13430.
Step 3: Carbamoyl phosphate <=> L-Citrulline. Carbamoyl phosphate + L-Ornithine <=> Orthophosphate + L-Citrulline (R01398, EC 2.1.3.3). Catalysed by ornithine carbamoyltransferase: DFI_06420.
Step 4: L-Citrulline <=> N-(L-Arginino)succinate. ATP + L-Citrulline + L-Aspartate <=> AMP + Diphosphate + N-(L-Arginino)succinate (R01954, EC 6.3.4.5). Catalysed by argininosuccinate synthase: DFI_13470.
Step 5: N-(L-Arginino)succinate <=> L-Arginine. N-(L-Arginino)succinate <=> Fumarate + L-Arginine (R01086, EC 4.3.2.1). Catalysed by argininosuccinate lyase: DFI_13450, DFI_15310.
Step 6: L-Arginine <=> CO2 + Ammonia. Reaction R13308. No gene is listed for this step.

Lysine biosynthesis, DAP aminotransferase pathway, aspartate => lysine (module M00527, partly present)
Step 1: L-Aspartate <=> 4-Phospho-L-aspartate. Reaction R00480 (DFI_06940), as in step 1 of module M00018.
Step 2: 4-Phospho-L-aspartate <=> L-Aspartate 4-semialdehyde. Reaction R02291 (DFI_09420), as in step 2 of module M00018.
Step 3: L-Aspartate 4-semialdehyde <=> (2S,4S)-4-Hydroxy-2,3,4,5-tetrahydrodipicolinate. L-Aspartate 4-semialdehyde + Pyruvate <=> (2S,4S)-4-Hydroxy-2,3,4,5-tetrahydrodipicolinate + H2O (R10147, EC 4.3.3.7). Catalysed by 4-hydroxy-tetrahydrodipicolinate synthase: DFI_16030, DFI_16260.
Step 4: (2S,4S)-4-Hydroxy-2,3,4,5-tetrahydrodipicolinate <=> 2,3,4,5-Tetrahydrodipicolinate. Reaction R04198 or R04199. No gene is listed for this step.
Step 5: 2,3,4,5-Tetrahydrodipicolinate <=> LL-2,6-Diaminoheptanedioate. Reaction R07613. No gene is listed for this step.
Step 6: LL-2,6-Diaminoheptanedioate <=> meso-2,6-Diaminoheptanedioate. Reaction R02735. No gene is listed for this step.
Step 7: meso-2,6-Diaminoheptanedioate <=> L-Lysine. meso-2,6-Diaminoheptanedioate <=> L-Lysine + CO2 (R00451, EC 4.1.1.20). Catalysed by diaminopimelate decarboxylase: DFI_04265.

Zeaxanthin biosynthesis, lycopene => beta-carotene => zeaxanthin (module M01045, partly present)
Step 1: Lycopene <=> gamma-Carotene (R05341, EC 5.5.1.19). Catalysed by lycopene beta-cyclase: DFI_00345.
Step 2: gamma-Carotene <=> beta-Carotene (R03824, EC 5.5.1.19). Catalysed by lycopene beta-cyclase: DFI_00345.
Step 3: beta-Carotene <=> beta-Cryptoxanthin. Reaction R07558. No gene is listed for this step.
Step 4: beta-Cryptoxanthin <=> Zeaxanthin. Reaction R07559. No gene is listed for this step.

Further reactions
- 3-Oxo-OPC8-CoA <=> OPC6-CoA. OPC6-CoA + Acetyl-CoA <=> CoA + 3-Oxo-OPC8-CoA (R07891, EC 2.3.1.16). Catalysed by acetyl-CoA acyltransferase: DFI_06325.
- 3-Oxo-OPC6-CoA <=> OPC4-CoA. OPC4-CoA + Acetyl-CoA <=> CoA + 3-Oxo-OPC6-CoA (R07895, EC 2.3.1.16). Catalysed by acetyl-CoA acyltransferase: DFI_06325.
- 3-Oxo-OPC4-CoA <=> (+)-7-Isojasmonic acid CoA. (+)-7-Isojasmonic acid CoA + Acetyl-CoA <=> CoA + 3-Oxo-OPC4-CoA (R07899, EC 2.3.1.16). Catalysed by acetyl-CoA acyltransferase: DFI_06325.
- Acetyl-CoA <=> Acetoacetyl-CoA. 2 Acetyl-CoA <=> CoA + Acetoacetyl-CoA (R00238, EC 2.3.1.16, 2.3.1.9). Catalysed by acetyl-CoA C-acetyltransferase: DFI_04610, DFI_11365, DFI_12675; acetyl-CoA acyltransferase: DFI_06325.
- trans-Anhydromevalonate 5-phosphate <=> Isopentenyl phosphate. trans-Anhydromevalonate 5-phosphate <=> Isopentenyl phosphate + CO2 (R12895, EC 4.1.1.126). Catalysed by flavin prenyltransferase: DFI_00165.
- (1R,6R)-6-Hydroxy-2-succinylcyclohexa-2,4-diene-1-carboxylate <=> 2-Succinylbenzoate. 2-Succinylbenzoate + H2O <=> (1R,6R)-6-Hydroxy-2-succinylcyclohexa-2,4-diene-1-carboxylate (R04031, EC 4.2.1.113). Catalysed by o-succinylbenzoate synthase: DFI_00900, DFI_13915, DFI_15070.
- 1,4-Dihydroxy-2-naphthoyl-CoA <=> 1,4-Dihydroxy-2-naphthoate. 1,4-Dihydroxy-2-naphthoyl-CoA + H2O <=> 1,4-Dihydroxy-2-naphthoate + CoA (R07262, EC 3.1.2.28). Catalysed by 1,4-dihydroxy-2-naphthoyl-CoA hydrolase: DFI_00400.
- Demethylmenaquinol <=> Menaquinol. Demethylmenaquinol + S-Adenosyl-L-methionine <=> Menaquinol + S-Adenosyl-L-homocysteine (R09736, EC 2.1.1.163). Catalysed by demethylmenaquinone methyltransferase / 2-methoxy-6-polyprenyl-1,4-benzoquinol methylase: DFI_02465.
- 4-Hydroxybenzoate + all-trans-Polyprenyl diphosphate <=> 4-Hydroxy-3-polyprenylbenzoate. all-trans-Polyprenyl diphosphate + 4-Hydroxybenzoate <=> 4-Hydroxy-3-polyprenylbenzoate + Diphosphate (R05000, EC 2.5.1.39). Catalysed by 4-hydroxybenzoate polyprenyltransferase: DFI_12295.
- 4-Hydroxy-3-polyprenylbenzoate <=> 2-Polyprenylphenol. 2-Polyprenylphenol + CO2 <=> 4-Hydroxy-3-polyprenylbenzoate (R04985, EC 4.1.1.98). Catalysed by 4-hydroxy-3-polyprenylbenzoate decarboxylase: DFI_01035; flavin prenyltransferase: DFI_00165.
- 2-Methoxy-6-all-trans-polyprenyl-1,4-benzoquinol <=> 5-Methoxy-2-methyl-3-(all-trans-polyprenyl)benzene-1,4-diol. S-Adenosyl-L-methionine + 2-Methoxy-6-all-trans-polyprenyl-1,4-benzoquinol <=> S-Adenosyl-L-homocysteine + 5-Methoxy-2-methyl-3-(all-trans-polyprenyl)benzene-1,4-diol (R09737, EC 2.1.1.201). Catalysed by demethylmenaquinone methyltransferase / 2-methoxy-6-polyprenyl-1,4-benzoquinol methylase: DFI_02465.
- Uroporphyrinogen III <=> Precorrin 2. 2 S-Adenosyl-L-methionine + Uroporphyrinogen III <=> 2 S-Adenosyl-L-homocysteine + Precorrin 2 (R03194, EC 2.1.1.107). Catalysed by uroporphyrinogen III methyltransferase / synthase: DFI_17090.
- Anthraniloyl-CoA <=> 2-Methylquinolin-4-ol. Anthraniloyl-CoA + 2 Malonyl-CoA <=> 2-Methylquinolin-4-ol + 3 CO2 + 3 CoA (R12049, EC 2.3.1.-). Catalysed by acyl carrier protein: DFI_04165.
- Indoleglycerol phosphate <=> Indole. Indoleglycerol phosphate <=> Indole + D-Glyceraldehyde 3-phosphate (R02340, EC 4.2.1.20). Catalysed by tryptophan synthase alpha chain: DFI_06735; tryptophan synthase beta chain: DFI_06730.
- L-Methionine <=> S-Adenosyl-L-methionine. Orthophosphate + Diphosphate + S-Adenosyl-L-methionine <=> ATP + L-Methionine + H2O (R00177, EC 2.5.1.6). Catalysed by S-adenosylmethionine synthetase: DFI_05020.
- L-Serine <=> O-Acetyl-L-serine. L-Serine + Acetyl-CoA <=> O-Acetyl-L-serine + CoA (R00586, EC 2.3.1.30). Catalysed by serine O-acetyltransferase: DFI_05170.
- D-Glucose 1-phosphate <=> dTDP-glucose. dTTP + D-Glucose 1-phosphate <=> Diphosphate + dTDP-glucose (R02328, EC 2.7.7.24). Catalysed by glucose-1-phosphate thymidylyltransferase: DFI_04955, DFI_16820, DFI_17790.
- dTDP-4-oxo-6-deoxy-D-glucose <=> dTDP-4-dehydro-beta-L-rhamnose (R06514, EC 5.1.3.13). Catalysed by dTDP-4-dehydrorhamnose 3,5-epimerase: DFI_18050.
- Chorismate <=> Prephenate (R01715, EC 5.4.99.5). Catalysed by 3-deoxy-7-phosphoheptulonate synthase / chorismate mutase: DFI_04065.
- Prephenate <=> Phenylpyruvate. Prephenate <=> Phenylpyruvate + H2O + CO2 (R01373, EC 4.2.1.51). Catalysed by prephenate dehydratase: DFI_07750.
- Phenylpyruvate <=> L-Phenylalanine. L-Phenylalanine + 2-Oxoglutarate <=> Phenylpyruvate + L-Glutamate (R00694, EC 2.6.1.1, 2.6.1.9). Catalysed by aspartate aminotransferase: DFI_08260; histidinol-phosphate aminotransferase: DFI_02050, DFI_11230, DFI_17735.
- Fe-coproporphyrin III <=> Heme. Fe-coproporphyrin III + 2 S-Adenosyl-L-methionine <=> Heme + 2 CO2 + 2 5'-Deoxyadenosine + 2 L-Methionine (R12002, EC 1.3.98.6). Catalysed by AdoMet-dependent heme synthase: DFI_13155, DFI_17075.
- L-Arogenate <=> L-Phenylalanine. L-Arogenate <=> L-Phenylalanine + H2O + CO2 (R00691, EC 4.2.1.51). Catalysed by prephenate dehydratase: DFI_07750.
- trans,trans-Farnesyl diphosphate <=> all-trans-Octaprenyl diphosphate. trans,trans-Farnesyl diphosphate + 5 Isopentenyl diphosphate <=> all-trans-Octaprenyl diphosphate + 5 Diphosphate (R09248, EC 2.5.1.90). Catalysed by octaprenyl-diphosphate synthase: DFI_02780.
- Acyl-carrier protein + Malonyl-CoA <=> Malonyl-[acyl-carrier protein]. Malonyl-CoA + Acyl-carrier protein <=> CoA + Malonyl-[acyl-carrier protein] (R01626, EC 2.3.1.39). Catalysed by [acyl-carrier-protein] S-malonyltransferase: DFI_04150.
- Acetyl-CoA <=> Malonyl-CoA. ATP + Acetyl-CoA + HCO3- <=> ADP + Orthophosphate + Malonyl-CoA (R00742, EC 6.4.1.2). Catalysed by acetyl-CoA carboxylase, biotin carboxylase subunit: DFI_00475; acetyl-CoA carboxylase carboxyl transferase subunit alpha: DFI_12150; acetyl-CoA carboxylase carboxyl transferase subunit beta: DFI_12145; acetyl-CoA carboxylase biotin carboxyl carrier protein: DFI_00480.
- Acetaldehyde <=> Acetate. Acetaldehyde + NAD+ + H2O <=> Acetate + NADH + H+ (R00710, EC 1.2.1.3). Catalysed by aldehyde dehydrogenase (NAD+): DFI_01415.
- Acetate <=> Acetyl-CoA. ATP + Acetate + CoA <=> AMP + Diphosphate + Acetyl-CoA (R00235, EC 6.2.1.1). Catalysed by acetyl-CoA synthetase: DFI_03540, DFI_11615.
- Propanoyl-CoA + Acetyl-CoA <=> 2-Methylacetoacetyl-CoA. Propanoyl-CoA + Acetyl-CoA <=> CoA + 2-Methylacetoacetyl-CoA (R00927, EC 2.3.1.16). Catalysed by acetyl-CoA acyltransferase: DFI_06325.
- cis-beta-D-Glucosyl-2-hydroxycinnamate <=> cis-2-Hydroxycinnamate. cis-beta-D-Glucosyl-2-hydroxycinnamate + H2O <=> cis-2-Hydroxycinnamate + D-Glucose (R04998, EC 3.2.1.21). Catalysed by beta-glucosidase: DFI_13340.
- Malonyl-CoA <=> Dodecanoyl-[acyl-carrier protein]. Malonyl-CoA + Acetyl-CoA <=> Dodecanoyl-[acyl-carrier protein] (R11671). Catalysed by 3-oxoacyl-[acyl-carrier protein] reductase: DFI_04160, DFI_06200, DFI_14495; enoyl-[acyl-carrier protein] reductase I: DFI_02885; [acyl-carrier-protein] S-malonyltransferase: DFI_04150.
- L-Aspartate <=> Oxaloacetate. L-Aspartate + 2-Oxoglutarate <=> Oxaloacetate + L-Glutamate (R00355, EC 2.6.1.1). Catalysed by aspartate aminotransferase: DFI_08260.
- Oxaloacetate <=> Phosphoenolpyruvate. ATP + Oxaloacetate <=> ADP + Phosphoenolpyruvate + CO2 (R00341, EC 4.1.1.49). Catalysed by phosphoenolpyruvate carboxykinase (ATP): DFI_09080.
- Pyruvate <=> Phosphoenolpyruvate. ATP + Pyruvate + H2O <=> AMP + Phosphoenolpyruvate + Orthophosphate (R00199, EC 2.7.9.2). Catalysed by pyruvate, water dikinase: DFI_06370.
- Pyruvate <=> Phosphoenolpyruvate. ATP + Pyruvate <=> ADP + Phosphoenolpyruvate (R00200, EC 2.7.1.40). Catalysed by pyruvate kinase: DFI_00020.
- Pyruvate <=> Acetyl-CoA. Pyruvate + CoA + NAD+ <=> Acetyl-CoA + CO2 + NADH + H+ (R00209, EC 1.2.1.104). Catalysed by pyruvate dehydrogenase E1 component subunit alpha: DFI_11855; pyruvate dehydrogenase E1 component subunit beta: DFI_11860; pyruvate dehydrogenase E1 component: DFI_13130; dihydrolipoyl dehydrogenase: DFI_02285, DFI_02445; pyruvate dehydrogenase E2 component (dihydrolipoyllysine-residue acetyltransferase): DFI_13125.
- Pyruvate <=> Acetyl-CoA. 2 Reduced ferredoxin + Acetyl-CoA + CO2 + 2 H+ <=> 2 Oxidized ferredoxin + Pyruvate + CoA (R01196, EC 1.2.7.11). Catalysed by 2-oxoglutarate/2-oxoacid ferredoxin oxidoreductase subunit alpha: DFI_00570; 2-oxoglutarate/2-oxoacid ferredoxin oxidoreductase subunit beta: DFI_00565.
- 4-Coumarate <=> 4-Hydroxystyrene. 4-Coumarate <=> 4-Hydroxystyrene + CO2 (R02952, EC 4.1.1.102). Catalysed by flavin prenyltransferase: DFI_00165.
- Sinapyl alcohol <=> Syringyl lignin (R03919, EC 1.11.1.21). Catalysed by catalase-peroxidase: DFI_17010.
- Dopamine <=> 3,4-Dihydroxyphenylacetaldehyde. Dopamine + H2O + Oxygen <=> 3,4-Dihydroxyphenylacetaldehyde + Ammonia + Hydrogen peroxide (R04300, EC 1.4.3.4). Catalysed by monoamine oxidase: DFI_05885.
- (S)-4-Hydroxymandelate <=> 4-Hydroxyphenylglyoxylate. (S)-4-Hydroxymandelate + Oxygen <=> 4-Hydroxyphenylglyoxylate + Hydrogen peroxide (R06633, EC 1.1.3.46). Catalysed by 4-hydroxymandelate oxidase: DFI_08470.
- L-Tyrosine <=> 3-(4-Hydroxyphenyl)pyruvate. L-Tyrosine + 2-Oxoglutarate <=> 3-(4-Hydroxyphenyl)pyruvate + L-Glutamate (R00734, EC 2.6.1.1, 2.6.1.9). Catalysed by aspartate aminotransferase: DFI_08260; histidinol-phosphate aminotransferase: DFI_02050, DFI_11230, DFI_17735.
- Coniferyl alcohol <=> Guaiacyl lignin (R02596, EC 1.11.1.21). Catalysed by catalase-peroxidase: DFI_17010.
- 4-Coumaryl alcohol <=> p-Hydroxyphenyl lignin (R04007, EC 1.11.1.21). Catalysed by catalase-peroxidase: DFI_17010.
- Isopentenyl diphosphate + Geranyl diphosphate <=> 2-cis,6-trans-Farnesyl diphosphate. Geranyl diphosphate + Isopentenyl diphosphate <=> 2-cis,6-trans-Farnesyl diphosphate + Diphosphate (R08528, EC 2.5.1.68). Catalysed by short-chain Z-isoprenyl diphosphate synthase: DFI_00705.
- Dimethylallyl diphosphate <=> tRNA containing 6-isopentenyladenosine. Dimethylallyl diphosphate + tRNA adenine <=> Diphosphate + tRNA containing 6-isopentenyladenosine (R01122, EC 2.5.1.75). Catalysed by tRNA dimethylallyltransferase: DFI_07010.
- Dimethylallyl diphosphate <=> 1-Hydroxy-2-methyl-2-butenyl 4-diphosphate. Dimethylallyl diphosphate + 2 Oxidized ferredoxin + H2O <=> 1-Hydroxy-2-methyl-2-butenyl 4-diphosphate + 2 Reduced ferredoxin + 2 H+ (R08210, EC 1.17.7.4). Catalysed by 4-hydroxy-3-methylbut-2-en-1-yl diphosphate reductase: DFI_07535.
- Chorismate <=> 3-[(1-Carboxyvinyl)oxy]benzoate. Chorismate <=> 3-[(1-Carboxyvinyl)oxy]benzoate + H2O (R10666, EC 4.2.1.151). Catalysed by chorismate dehydratase: DFI_12980.
- 3-[(1-Carboxyvinyl)oxy]benzoate <=> 6-Amino-6-deoxyfutalosine. S-Adenosyl-L-methionine + 3-[(1-Carboxyvinyl)oxy]benzoate + H2O <=> 6-Amino-6-deoxyfutalosine + L-Methionine + HCO3- (R10667, EC 2.5.1.120). Catalysed by aminodeoxyfutalosine synthase: DFI_12970.
- Dehypoxanthine futalosine <=> Cyclic dehypoxanthine futalosine. Dehypoxanthine futalosine + S-Adenosyl-L-methionine <=> Cyclic dehypoxanthine futalosine + 5'-Deoxyadenosine + L-Methionine (R08588, EC 1.21.98.1). Catalysed by cyclic dehypoxanthinyl futalosine synthase: DFI_05870.
- Cyclic dehypoxanthine futalosine <=> 1,4-Dihydroxy-6-naphthoate. Cyclic dehypoxanthine futalosine <=> 1,4-Dihydroxy-6-naphthoate + Glycerone (R08589, EC 4.1.99.29). Catalysed by 5,8-dihydroxy-2-naphthoate synthase: DFI_10730.
- Menaquinone <=> Menaquinol. Menaquinone + H+ + NADH <=> Menaquinol + NAD+ (R02964, EC 1.6.5.2). Catalysed by NAD(P)H dehydrogenase (quinone): DFI_08480; NAD(P)H dehydrogenase (quinone): DFI_13870, DFI_16935; NAD(P)H dehydrogenase (quinone): DFI_05385.
- 6-Amino-6-deoxyfutalosine <=> Futalosine. 6-Amino-6-deoxyfutalosine + H2O <=> Futalosine + Ammonia (R10695, EC 3.5.4.40). Catalysed by aminodeoxyfutalosine deaminase: DFI_08635.
- Futalosine <=> Dehypoxanthine futalosine. Futalosine + H2O <=> Dehypoxanthine futalosine + Hypoxanthine (R08587, EC 3.2.2.26). Catalysed by futalosine hydrolase: DFI_06205.
- Phylloquinol <=> Phylloquinone. Phylloquinone + NADH + H+ <=> Phylloquinol + NAD+ (R03816, EC 1.6.5.2). Catalysed by NAD(P)H dehydrogenase (quinone): DFI_08480; NAD(P)H dehydrogenase (quinone): DFI_13870, DFI_16935; NAD(P)H dehydrogenase (quinone): DFI_05385.
- L-Valine <=> 3-Methyl-2-oxobutanoic acid. L-Valine + H2O + NAD+ <=> 3-Methyl-2-oxobutanoic acid + Ammonia + NADH + H+ (R01434, EC 1.4.1.9). Catalysed by leucine dehydrogenase: DFI_00100.
- L-Isoleucine <=> (S)-3-Methyl-2-oxopentanoic acid. L-Isoleucine + NAD+ + H2O <=> (S)-3-Methyl-2-oxopentanoic acid + Ammonia + NADH + H+ (R02196, EC 1.4.1.9). Catalysed by leucine dehydrogenase: DFI_00100.
- 2-Oxoglutarate <=> (R)-2-Hydroxybutane-1,2,4-tricarboxylate. Acetyl-CoA + H2O + 2-Oxoglutarate <=> (R)-2-Hydroxybutane-1,2,4-tricarboxylate + CoA (R00271, EC 2.3.3.14). Catalysed by homocitrate synthase: DFI_09345.
- (R)-2-Hydroxybutane-1,2,4-tricarboxylate <=> (Z)-But-1-ene-1,2,4-tricarboxylate. (R)-2-Hydroxybutane-1,2,4-tricarboxylate <=> (Z)-But-1-ene-1,2,4-tricarboxylate + H2O (R03444, EC 4.2.1.114). Catalysed by methanogen homoaconitase large subunit: DFI_07080; methanogen homoaconitase small subunit: DFI_07070.
- 2-Oxoglutarate <=> Succinyl-CoA. 2 Reduced ferredoxin + Succinyl-CoA + CO2 + 2 H+ <=> 2 Oxidized ferredoxin + 2-Oxoglutarate + CoA (R01197, EC 1.2.7.11, 1.2.7.3). Catalysed by 2-oxoglutarate/2-oxoacid ferredoxin oxidoreductase subunit alpha: DFI_00570; 2-oxoglutarate/2-oxoacid ferredoxin oxidoreductase subunit beta: DFI_00565.
- 2-Oxoglutarate <=> Succinyl-CoA. 2-Oxoglutarate + CoA + NAD+ <=> Succinyl-CoA + CO2 + NADH + H+ (R08549, EC 1.2.1.105). Catalysed by 2-oxoglutarate dehydrogenase E1 component: DFI_13045; dihydrolipoyl dehydrogenase: DFI_02285, DFI_02445; 2-oxoglutarate dehydrogenase E2 component (dihydrolipoamide succinyltransferase): DFI_13055.
- L-Glutamate <=> 2-Oxoglutarate. 2 L-Glutamate + NADP+ <=> L-Glutamine + 2-Oxoglutarate + NADPH + H+ (R00114, EC 1.4.1.13). Catalysed by glutamate synthase (NADPH) large chain: DFI_02490; glutamate synthase (NADPH) small chain: gltD (DFI_02495).
- L-Glutamate <=> L-Glutamyl 5-phosphate. ATP + L-Glutamate <=> ADP + L-Glutamyl 5-phosphate (R00239, EC 2.7.2.11). Catalysed by glutamate 5-kinase: DFI_05425.
- L-Glutamate <=> N-Acetyl-L-glutamate. Acetyl-CoA + L-Glutamate <=> CoA + N-Acetyl-L-glutamate (R00259, EC 2.3.1.1). Catalysed by amino-acid N-acetyltransferase: DFI_13440; glutamate N-acetyltransferase / amino-acid N-acetyltransferase: DFI_07240.
- N-Acetyl-L-glutamate <=> N-Acetyl-L-glutamate 5-phosphate. ATP + N-Acetyl-L-glutamate <=> ADP + N-Acetyl-L-glutamate 5-phosphate (R02649, EC 2.7.2.8). Catalysed by acetylglutamate kinase: DFI_12060.
- Uroporphyrinogen I <=> Coproporphyrinogen I. Uroporphyrinogen I <=> Coproporphyrinogen I + 4 CO2 (R04972, EC 4.1.1.37). Catalysed by uroporphyrinogen decarboxylase: DFI_05570.
- Coproporphyrinogen III <=> Coproporphyrin III. Coproporphyrinogen III + 3 Oxygen <=> Coproporphyrin III + 3 Hydrogen peroxide (R04178, EC 1.3.3.15). Catalysed by protoporphyrinogen/coproporphyrinogen III oxidase: DFI_05560.
- Protoporphyrin <=> Magnesium protoporphyrin. ATP + Protoporphyrin + Magnesium cation + H2O <=> ADP + Orthophosphate + Magnesium protoporphyrin + 2 H+ (R03877, EC 6.6.1.1). Catalysed by magnesium chelatase subunit D: DFI_16465; magnesium chelatase subunit I: DFI_02260.
- Heme <=> Heme O. Heme + H2O + trans,trans-Farnesyl diphosphate <=> Heme O + Diphosphate (R07411, EC 2.5.1.141). Catalysed by heme o synthase: DFI_09560.
- Heme O <=> Heme A. Heme O + H2O + 2 Acceptor <=> Heme A + 2 Reduced acceptor (R07412, EC 1.17.99.9). Catalysed by heme a synthase: DFI_09565.
- 3-Phospho-D-glycerate <=> 3-Phospho-D-glyceroyl phosphate. ATP + 3-Phospho-D-glycerate <=> ADP + 3-Phospho-D-glyceroyl phosphate (R01512, EC 2.7.2.3). Catalysed by phosphoglycerate kinase: DFI_06950.
- 3-Phospho-D-glycerate <=> 3-Phosphonooxypyruvate. 3-Phospho-D-glycerate + NAD+ <=> 3-Phosphonooxypyruvate + NADH + H+ (R01513, EC 1.1.1.95). Catalysed by D-3-phosphoglycerate dehydrogenase / 2-oxoglutarate reductase: DFI_07155.
- L-Serine <=> Pyruvate. L-Serine <=> Pyruvate + Ammonia (R00220, EC 4.3.1.17, 4.3.1.19). Catalysed by L-serine dehydratase: DFI_08920, DFI_09520; threonine dehydratase: DFI_10125.
- L-Cystathionine <=> L-Homocysteine. L-Cystathionine + H2O <=> L-Homocysteine + Ammonia + Pyruvate (R01286, EC 4.4.1.13). Catalysed by cysteine-S-conjugate beta-lyase: DFI_10830.
- L-Homocysteine <=> L-Methionine. 5-Methyltetrahydrofolate + L-Homocysteine <=> Tetrahydrofolate + L-Methionine (R00946, EC 2.1.1.13). Catalysed by 5-methyltetrahydrofolate--homocysteine methyltransferase: DFI_07780.
- 2-(2'-Methylthio)ethylmalic acid <=> 3-(2'-Methylthio)ethylmalic acid (R08620, EC 4.2.1.170). Catalysed by 3-isopropylmalate/(R)-2-methylmalate dehydratase large subunit: DFI_08790.
- 2-Oxo-5-methylthiopentanoic acid <=> Homomethionine. 2-Oxo-5-methylthiopentanoic acid + L-Amino acid <=> Homomethionine + 2-Oxo acid (R08622, EC 2.6.1.-). Catalysed by branched-chain amino acid aminotransferase: DFI_07960.
- D-Glycerate <=> 2-Phospho-D-glycerate. D-Glycerate + ATP <=> 2-Phospho-D-glycerate + ADP (R08572, EC 2.7.1.165). Catalysed by glycerate 2-kinase: DFI_04710.
- 2-Phospho-D-glycerate <=> Phosphoenolpyruvate. 2-Phospho-D-glycerate <=> Phosphoenolpyruvate + H2O (R00658, EC 4.2.1.11). Catalysed by enolase 1/2/3: DFI_00015.
- 2-Phospho-D-glycerate <=> 3-Phospho-D-glycerate (R01518, EC 5.4.2.12). Catalysed by 2,3-bisphosphoglycerate-independent phosphoglycerate mutase: DFI_01355.
- Ammonia <=> L-Glutamine. L-Glutamine + H2O <=> L-Glutamate + Ammonia (R00256, EC 3.5.1.2, 6.3.5.5). Catalysed by carbamoyl-phosphate synthase large subunit: carB; carbamoyl-phosphate synthase small subunit: DFI_13430; phosphoribosylformylglycinamidine synthase subunit PurQ / glutaminase: DFI_00830.
- L-Proline <=> (S)-1-Pyrroline-5-carboxylate. L-Proline + NAD+ <=> (S)-1-Pyrroline-5-carboxylate + NADH + H+ (R01248, EC 1.5.1.2). Catalysed by pyrroline-5-carboxylate reductase: DFI_07945.
- L-Proline <=> (S)-1-Pyrroline-5-carboxylate. L-Proline + NADP+ <=> (S)-1-Pyrroline-5-carboxylate + NADPH + H+ (R01251, EC 1.5.1.2). Catalysed by pyrroline-5-carboxylate reductase: DFI_07945.
- L-Proline <=> (S)-1-Pyrroline-5-carboxylate. L-Proline + Quinone <=> (S)-1-Pyrroline-5-carboxylate + Hydroquinone (R01253, EC 1.5.5.2). Catalysed by proline dehydrogenase: DFI_09310.
- ATP + Glycerol <=> ADP + sn-Glycerol 3-phosphate (R00847, EC 2.7.1.30). Catalysed by glycerol kinase: DFI_14165.
- Links 1-Acylglycerol and Glycerol. 1-Acylglycerol + H2O <=> Glycerol + Fatty acid (R01351, EC 3.1.1.23). Catalysed by acylglycerol lipase: DFI_04620.
- Links D-Glyceraldehyde and D-Glycerate. D-Glyceraldehyde + NAD+ + H2O <=> D-Glycerate + NADH + H+ (R01752, EC 1.2.1.3). Catalysed by aldehyde dehydrogenase (NAD+): DFI_01415.
